Urea cycle in Campylobacter hyointestinalis subsp. hyointestinalis LMG 9260
Subsystem of AGORA 1.03 Campylobacter hyointestinalis subsp. hyointestinalis LMG 9260, a genome-scale metabolic model of Campylobacter hyointestinalis subsp. hyointestinalis LMG 9260. It holds 5 reactions and 6 genes.

- Acetyl-CoA + L-glutamate(1-) -> N-acetyl-L-glutamate(2-) + Coenzyme A + proton in the cytosol. N-acetylglutamate synthase (EC 2.3.1.1), encoded by g.240203.CDS.1007 or g.240203.CDS.1100.
- 2-acetamido-5-oxopentanoate + Nicotinamide adenine dinucleotide phosphate + hydrogenphosphate <-> N-acetyl-L-gamma-glutamyl phosphate(3-) + proton + Nicotinamide adenine dinucleotide phosphate - reduced in the cytosol. N-acetyl-g-glutamyl-phosphate reductase (EC 1.2.1.38), encoded by g.240203.CDS.492.
- L-Glutamate 5-semialdehyde -> 1-Pyrroline-5-carboxylate + Water + proton in the cytosol. L-Glutamate 5-Semialdehyde Dehydratase (Spontaneous), encoded by unknown gene.
- Carbamoyl phosphate + Ornithine <-> L-citrulline + proton + hydrogenphosphate in the cytosol. ornithine carbamoyltransferase (EC 2.1.3.3), encoded by g.240203.CDS.882.
- proton + Ornithine -> carbon dioxide + Putrescine in the cytosol. Ornithine Decarboxylase (EC 4.1.1.17), encoded by g.240203.CDS.731 or g.240203.CDS.1669.